KBase model GCF_000236665.1: Inorganic Ion Transport and Metabolism
Organism: Azospira oryzae PS
9 reactions and 19 genes.
The model file names no subsystems; reactions are grouped by the subsystem or pathway that their identifiers have in BiGG, VMH, KEGG or MetaCyc, so a group may be only a fragment of its pathway.

reaction | equation | compartment | EC | gene rule | PMID
rxn05516_c0: Cadmium-translocating P-type ATPase | H2O [cytosol] + ATP [cytosol] + Cd2+ [cytosol] => ADP [cytosol] + Phosphate [cytosol] + H+ [cytosol] + Cd2+ [extracellular space] | several | 3.6.3.3, 3.6.3.46, 3.A.3.-.- | DSUI_RS05145 and DSUI_RS08050 and DSUI_RS05195 and DSUI_RS05150 | -
rxn05555_c0: iron (II) transport via ABC system | H2O [cytosol] + ATP [cytosol] + Fe2+ [extracellular space] => ADP [cytosol] + Phosphate [cytosol] + H+ [cytosol] + Fe2+ [cytosol] | several | - | DSUI_RS08065 | -
rxn05145_c0: phosphate-transporting ATPase | H2O [cytosol] + ATP [cytosol] + Phosphate [extracellular space] <=> ADP [cytosol] + 2 Phosphate [cytosol] + H+ [cytosol] | several | 3.6.3.27, 3.A.1.7.-, 7.3.2.1 | DSUI_RS14950 and DSUI_RS14945 and DSUI_RS14955 and DSUI_RS14960 | -
rxn05150_c0: zinc transport via ABC system | H2O [cytosol] + ATP [cytosol] + Zn2+ [extracellular space] => ADP [cytosol] + Phosphate [cytosol] + Zn2+ [cytosol] + H+ [cytosol] | several | 3.A.1.15.-, 7.2.2.s | DSUI_RS02825 and DSUI_RS02835 | -
rxn10168_c0: K(+)-importing ATPase | H2O [cytosol] + ATP [cytosol] + K+ [extracellular space] => ADP [cytosol] + Phosphate [cytosol] + H+ [cytosol] + K+ [cytosol] | several | 3.6.3.10, 3.6.3.12, 7.2.2.d | DSUI_RS01320 or DSUI_RS01325 or DSUI_RS01315 | -
rxn05153_c0: sulfate-transporting ATPase | H2O [cytosol] + ATP [cytosol] + Sulfate [extracellular space] => ADP [cytosol] + Phosphate [cytosol] + Sulfate [cytosol] + H+ [cytosol] | several | 3.6.3.25 | DSUI_RS01235 and DSUI_RS01240 and DSUI_RS01245 and DSUI_RS07425 and DSUI_RS01230 | -
rxn05195_c0: ATP phosphohydrolase (ferric-ion-transporting) | H2O [cytosol] + ATP [cytosol] + fe3 [extracellular space] => ADP [cytosol] + Phosphate [cytosol] + H+ [cytosol] + fe3 [cytosol] | several | 3.6.3.30, 7.2.2.e | - | -
rxn10343_c0: Mercury (Hg+2) ABC transporter | H2O [cytosol] + ATP [cytosol] + Hg2+ [cytosol] => ADP [cytosol] + Phosphate [cytosol] + H+ [cytosol] + Hg2+ [extracellular space] | several | - | DSUI_RS05145 and DSUI_RS08050 and DSUI_RS05195 and DSUI_RS05150 | -
rxn05176_c0: thiosulfate transport via ABC system | H2O [cytosol] + ATP [cytosol] + H2S2O3 [extracellular space] => ADP [cytosol] + Phosphate [cytosol] + H+ [cytosol] + H2S2O3 [cytosol] | several | 3.6.3.25, 7.3.2.d | (DSUI_RS07425 and DSUI_RS01245) or DSUI_RS01230 | -

Genes: DSUI_RS05145, DSUI_RS08050, DSUI_RS05195, DSUI_RS05150, DSUI_RS08065, DSUI_RS14950, DSUI_RS14945, DSUI_RS14955, DSUI_RS14960, DSUI_RS02825, DSUI_RS02835, DSUI_RS01320, DSUI_RS01325, DSUI_RS01315, DSUI_RS01235, DSUI_RS01240, DSUI_RS01245, DSUI_RS07425, DSUI_RS01230